One subsystem of KBase model GCF_000196315.1, a genome-scale metabolic model of Croceibacter atlanticus HTCC2559: 10 reactions and 10 genes.
The model file names no subsystems; reactions are grouped by the subsystem or pathway that their identifiers have in BiGG, VMH, KEGG or MetaCyc, so a group may be only a fragment of its pathway.

1. Acetyl-CoA:L-homoserine O-acetyltransferase, EC 2.3.1.31
   Acetyl-CoA + L-Homoserine → CoA + O-Acetyl-L-homoserine  (cytosol)
   Genes: CA2559_RS06000

2. O-acetyl-L-homoserine acetate-lyase (L-homocysteine forming)
   H2S2O3 + O-Acetyl-L-homoserine + trdrd → Acetate + H+ + Sulfite + Homocysteine + trdox  (cytosol)
   Genes: CA2559_RS05995 and CA2559_RS12390

3. S-Adenosyl-L-homocysteine hydrolase, EC 3.3.1.1
   H2O + S-Adenosyl-homocysteine ⇌ Homocysteine + Adenosine  (cytosol)
   Genes: ahcY

4. 5-Methyltetrahydrofolate:L-homocysteine S-methyltransferase, EC 2.1.1.13
   Homocysteine + 5-Methyltetrahydrofolate → L-Methionine + Tetrahydrofolate  (cytosol)

5. ATP:L-methionine S-adenosyltransferase, EC 2.5.1.6
   H2O + ATP + L-Methionine → Phosphate + PPi + S-Adenosyl-L-methionine + H+  (cytosol)
   Genes: metK

6. L-methionine:oxidized-thioredoxin S-oxidoreductase, EC 1.8.4.13, 1.8.4.14
   H2O + L-Methionine + trdox ⇌ L-Methionine S-oxide + trdrd  (cytosol)
   Genes: msrA and msrA and CA2559_RS13425

7. O-acetyl-L-homoserine:hydrogen sulfide S-(3-amino-3-carboxypropyl)transferase, EC 2.5.1.49, 4.2.99.10
   H2S + O-Acetyl-L-homoserine → Acetate + Homocysteine  (cytosol)
   Genes: CA2559_RS05995 and CA2559_RS12390

8. O3-acetyl-L-serine:hydrogen-sulfide 2-amino-2-carboxyethyltransferase, EC 2.5.1.47, 2.5.1.65
   H2S + O-Acetyl-L-serine → Acetate + L-Cysteine  (cytosol)
   Genes: sbnA

9. L-Cysteine hydrogen-sulfide-lyase (deaminating; pyruvate-forming), EC 4.1.99.1, 4.4.1.1, 4.4.1.28
   H2O + L-Cysteine → NH3 + Pyruvate + H+ + H2S  (cytosol)
   Genes: CA2559_RS08945 and CA2559_RS02540

10. O4-succinyl-L-homoserine:hydrogen sulfide S-(3-amino-3-carboxypropyl)transferase, EC 2.5.1.-, 2.5.1.48
   H2S + O-Succinyl-L-homoserine → Succinate + Homocysteine  (cytosol)
   Genes: CA2559_RS05995 and CA2559_RS12390

Subsystem: Cysteine and methionine metabolism